One subsystem of AGORA2 Escherichia coli MP021552 8, a genome-scale metabolic model of Escherichia coli MP021552 8, version 2.01: 15 reactions and 23 genes.

1. galactose-6-phosphate isomerase, EC 5.3.1.26
   6-Phospho-D-galactose ⇌ D-Tagatose 6-phosphate  (cytosol)
   Genes: ECMP0215528_RS00545 or WP_000151734.1

2. Galactitol-1-phosphate dehydrogenase, EC 1.1.1.251
   Galactitol 1-phosphate + NAD+ ⇌ H+ + NADH + D-Tagatose 6-phosphate  (cytosol)
   Genes: (ECMP0215528_RS12045 or WP_000844208.1) or (ECMP0215528_RS12045 or WP_000844208.1)

3. galactonate dehydratase, EC 4.2.1.6
   D-Galactonate → 2-Dehydro-3-deoxy-D-galactonate + H2O  (cytosol)
   Genes: ECMP0215528_RS20815 or ECMP0215528_RS20815

4. 2-dehydro-3-deoxygalactonokinase, EC 2.7.1.58
   2-Dehydro-3-deoxy-D-galactonate + ATP → 2-Dehydro-3-deoxy-D-galactonate 6-phosphate + ADP + H+  (cytosol)
   Genes: ECMP0215528_RS20825

5. 2-dehydro-3-deoxy-6-phosphogalactonate aldolase, EC 4.1.2.21
   2-Dehydro-3-deoxy-D-galactonate 6-phosphate ⇌ Glyceraldehyde 3-phosphate + Pyruvate  (cytosol)
   Genes: ECMP0215528_RS20820 or ECMP0215528_RS17435

6. Tagatose-bisphosphate aldolase, EC 4.1.2.40
   D-Tagatose 1,6-biphosphate ⇌ Dihydroxyacetone phosphate + Glyceraldehyde 3-phosphate  (cytosol)
   Genes: ECMP0215528_RS17830

7. galactitol-1-phosphate:NAD+ oxidoreductase
   Galactitol 1-phosphate + NAD+ ⇌ L-Tagatose 6-phosphate + NADH  (cytosol)
   Genes: ECMP0215528_RS12045 or WP_000844208.1

8. 3-Ketolactose galactohydrolase
   3-Ketolactose + H2O ⇌ 3-Keto-beta-D-galactose + beta D-glucose  (cytosol)
   Genes: WP_001371963.1 or ECMP0215528_RS01970

9. b-galactosidase, EC 3.2.1.23
   H2O + Lactose → D-Galactose + D-glucose  (cytosol)
   Genes: (ECMP0215528_RS01970 or WP_001371963.1) or (ECMP0215528_RS01970 or WP_001371963.1)

10. Galactokinase, EC 2.7.1.6
   ATP + D-Galactose → ADP + D-galactopyranose 1-phosphate + H+  (cytosol)
   Genes: ECMP0215528_RS04175 or WP_000053419.1

11. Galactose-1-Phosphate Uridylyltransferase, EC 2.7.7.10, 2.7.7.64
   D-galactopyranose 1-phosphate + H+ + UTP ⇌ Diphosphate + UDP-D-galactose(2-)  (cytosol)
   Genes: WP_000191508.1 or ECMP0215528_RS04180

12. UDPglucose 4-Epimerase, EC 5.1.3.2
   UDPglucose ⇌ UDP-D-galactose(2-)  (cytosol)
   Genes: WP_001265438.1 or ECMP0215528_RS04185 or ECMP0215528_RS11805

13. UDPglucose-Hexose-1-Phosphate Uridylyltransferase, EC 2.7.7.12
   D-galactopyranose 1-phosphate + UDPglucose ⇌ D-Glucose 1-phosphate + UDP-D-galactose(2-)  (cytosol)

14. UTP-Glucose-1-Phosphate Uridylyltransferase, EC 2.7.7.9
   D-Glucose 1-phosphate + H+ + UTP ⇌ Diphosphate + UDPglucose  (cytosol)
   Genes: ECMP0215528_RS11800 or ECMP0215528_RS07135 or ECMP0215528_RS11750 or WP_000718995.1

15. 1,4-Lactone hydroxyacylhydrolase
   1,4-Lactone + H2O ⇌ 4-Hydroxyacid + H+  (cytosol)
   Genes: WP_000635545.1

Genes: ECMP0215528_RS20825, ECMP0215528_RS20820, ECMP0215528_RS17435, ECMP0215528_RS00545, WP_000151734.1, ECMP0215528_RS20815, ECMP0215528_RS04175, WP_000053419.1, WP_000191508.1, ECMP0215528_RS04180, ECMP0215528_RS11800, ECMP0215528_RS07135, ECMP0215528_RS11750, WP_000718995.1, ECMP0215528_RS12045, WP_000844208.1, WP_001371963.1, ECMP0215528_RS01970, WP_000635545.1, ECMP0215528_RS17830, WP_001265438.1, ECMP0215528_RS04185, ECMP0215528_RS11805

Subsystem: Galactose metabolism